One subsystem of EMBL GEMs Xanthomonas massiliensis SN8, a genome-scale metabolic model of Xanthomonas massiliensis SN8: 3 reactions and 4 genes.
The model file names no subsystems; reactions are grouped by the subsystem or pathway that their identifiers have in BiGG, VMH, KEGG or MetaCyc, so a group may be only a fragment of its pathway.

1. Acyl-CoA dehydrogenase (butanoyl-CoA), EC 1.3.99.2
   Crotonoyl-CoA + H+ + Nicotinamide adenine dinucleotide - reduced → Butanoyl-CoA + Nicotinamide adenine dinucleotide  (cytosol)
   Genes: WP_066098313.1

2. Acyl-CoA dehydrogenase (hexanoyl-CoA), EC 1.3.1.44
   H+ + Trans-Hex-2-enoyl-CoA + Nicotinamide adenine dinucleotide - reduced → Hexanoyl-CoA (n-C6:0CoA) + Nicotinamide adenine dinucleotide  (cytosol)
   Genes: WP_066097349.1 or WP_066098313.1

3. Fatty acid  CoA ligase  tetradecanoate
   ATP + Coenzyme A + Tetradecanoate (n-C14:0) → AMP + Diphosphate + Tetradecanoyl-CoA (n-C14:0CoA)  (cytosol)
   Genes: WP_066091731.1 or WP_066097275.1

Genes: WP_066098313.1, WP_066097349.1, WP_066091731.1, WP_066097275.1

Subsystem: Fatty Acid Degradation